Cardiolipin Biosynthesis CL(10:0/12:0/20:0/20:1(13Z)) (SMP0003100, PW003898)

Organism: Saccharomyces cerevisiae
Category: Metabolite Pathway / Metabolic

Steps:
1. Hydrogen Ion + Glycerone phosphate + NADPH => NADP + Glycerol 3-phosphate
2. (2E)-Hexadecenoyl-CoA + Glycerol 3-phosphate => Coenzyme A + 1-palmitoylglycerol 3-phosphate; enzyme: Glycerol-3-phosphate O-acyltransferase (GPT2, SCT1)
3. Palmityl-CoA + 1-palmitoylglycerol 3-phosphate => Coenzyme A + PA(10:0/12:0); enzyme: oleoyl-CoA: lysophosphatidate acyltransferase (LOA1, ALE1, TGL4, SLC1, TGL5)
4. Transport: PA(10:0/12:0) [Endoplasmic Reticulum] => PA(10:0/12:0) [Mitochondrial Outer Membrane]; transporter: ERMES COMPLEX (MMM1, MDM12, MDM10, MDM34)
5. Transport: PA(10:0/12:0) [Mitochondrial Outer Membrane] => PA(10:0/12:0) [Inner Membrane]; transporter: Ups1/Mdm35p heterodimer (UPS1, MDM35)
6. PA(10:0/12:0) + Cytidine triphosphate + Hydrogen Ion => CDP-DG(10:0/12:0) + Pyrophosphate; enzyme: Phosphatidate cytidylyltransferase (CDS1, TAM41); EC 2.7.7.41
7. CDP-DG(10:0/12:0) + Glycerol 3-phosphate => Cytidine monophosphate + PGP(16:0/16:0) + Hydrogen Ion; enzyme: CDP-diacylglycerol--glycerol-3-phosphate 3-phosphatidyltransferase (PGS1); EC 2.7.8.5
8. Water + PGP(16:0/16:0) => PG(16:0/16:0) + Phosphate; enzyme: Phosphatidylglycerophosphatase GEP4, mitochondrial (GEP4); EC 3.1.3.27
9. PG(16:0/16:0) + CDP-DG(20:0/20:1(13Z)) => Cytidine monophosphate + Hydrogen Ion + CL(10:0/12:0/20:0/20:1(13Z)); enzyme: Cardiolipin synthase (CMP-forming) (CRD1); EC 2.7.8.41
10. CL(10:0/12:0/20:0/20:1(13Z)) => CL(10:0/12:0/20:0/20:1(13Z)) (the change is not specified)
11. CL(10:0/12:0/20:0/20:1(13Z)) => 1-MLCL(0:0/10:0/12:0/20:0); enzyme: lipase Cldp1 (CENPK1137D_3078)
12. 1-MLCL(0:0/10:0/12:0/20:0) => 2-MLCL(10:0/12:0/20:0/0:0)
13. 2-MLCL(10:0/12:0/20:0/0:0) => 2-MLCL(10:0/12:0/20:0/0:0) (the change is not specified)
14. 2-MLCL(10:0/12:0/20:0/0:0) => CL(10:0/12:0/20:0/20:1(13Z)); enzyme: transacylase Taz1p (CENPK1137D_1833)

Proteins:
Glycerol-3-phosphate O-acyltransferase 2 (GPT2, P36148); Glycerol-3-phosphate O-acyltransferase 1 (SCT1, P32784); acyl-CoA:lyso-phospholipid acyltransferase (ALE1, Q08548); Probable 1-acyl-sn-glycerol-3-phosphate acyltransferase (SLC1, P33333); Lipase 4 (TGL4, P36165); Lysophosphatidic acid:oleoyl-CoA acyltransferase 1 (LOA1, Q06508); Lipase 5 (TGL5, Q12043); CDP-diacylglycerol--glycerol-3-phosphate 3-phosphatidyltransferase (PGS1, P25578); Phosphatidate cytidylyltransferase, mitochondrial (TAM41, P53230); Phosphatidylglycerophosphatase GEP4, mitochondrial (GEP4, P38812); Protein UPS1, mitochondrial (UPS1, Q05776); Mitochondrial distribution and morphology protein 34 (MDM34, P53083); Phosphatidate cytidylyltransferase (CDS1, P38221); Mitochondrial distribution and morphology protein 35 (MDM35, O60200); Maintenance of mitochondrial morphology protein 1 (MMM1, P41800); Mitochondrial distribution and morphology protein 10 (MDM10, P18409); Mitochondrial distribution and morphology protein 12 (MDM12, Q92328); Cardiolipin synthase (CMP-forming) (CRD1, Q07560); lipase Cldp1 (CENPK1137D_3078, N1P9W4); transacylase Taz1p (CENPK1137D_1833, N1NWI7)

Metabolites:
(2E)-Hexadecenoyl-CoA; 1-MLCL(0:0/10:0/12:0/20:0); 1-palmitoylglycerol 3-phosphate; 2-MLCL(10:0/12:0/20:0/0:0); CDP-DG(10:0/12:0); CDP-DG(20:0/20:1(13Z)); CL(10:0/12:0/20:0/20:1(13Z)); Coenzyme A; Cytidine monophosphate; Cytidine triphosphate; Glycerol 3-phosphate; Glycerone phosphate; Hydrogen Ion; NADP; NADPH; PA(10:0/12:0); PG(16:0/16:0); PGP(16:0/16:0); Palmityl-CoA; Phosphate; Pyrophosphate; Water

Summary:
The biosynthesis of cardiolipin (CL) begins in the endoplasmic reticulum. Glycerone phosphate interacts with an NADPH resulting in the release of NADP and glycerol 3-phosphate. Glycerol 3-phosphate reacts with glycerol-3-phosphate O-acyltransferase resulting in the release of 1-acyl-sn-glycerol 3-phosphate (lysophosphatidic acid or LysoPA). The resulting compound reacts with an acyl-CoA via lysophosphatidate acyltransferase, resulting in the release of a phosphatidic acid (PA or 1,2-diacyl-sn-glycerol 3-phosphate). Phosphatidic acid is transported to the mitochondrial outer membrane. Once in, it gets transported into the mitochondrial inner membrane. The phosphatidic acid reacts with cytidine triphosphate through a phosphatidate cytidyltransferase resulting in the release of a CDP-diacylglycerol (CDP-DG). The resulting compound reacts with a glycerol 3-phosphate through a CDP-diacylglycerol-glycerol-3-phosphate 3-phosphatidyltransferase resulting in the release of cytidine monophosphate and phosphatidylglycerophosphate (PGP). PGP reacts with phosphatidylglycerophosphatase GEP4 resulting in the release of phosphatidylglycerol (PG). PG reacts with a CDP-DG through a cardiolipin synthase resulting in the release of CL and cytidine monophosphate. Cardiolipin remodelling begins with the removal of an acyl chain to form 1-monolysocardiolipin (1-MLCL) via the lipase Cld1p. This is followed by the enzyme Taz1p transferring an acyl chain from a phospholipid (e.g. phosphatidylcholine) to reform cardiolipin.

References:
PMID 8196651, PMID 7961476, PMID 15210723, PMID 7476212, PMID 8789261, PMID 9169874, PMID 11544256, PMID 8196765, PMID 24374639, PMID 7608137, PMID 1332308, PMID 8972579, PMID 8203164